One subsystem of 210.8698 (emmamglass/PATHGENN), a genome-scale metabolic model of Helicobacter pylori: 7 reactions and 1 gene.
The model file names no subsystems; reactions are grouped by the subsystem or pathway that their identifiers have in BiGG, VMH, KEGG or MetaCyc, so a group may be only a fragment of its pathway.
Identifiers like hpo:HMPREF4655_20573 are KEGG genes, often of other species, which seem to stand in for this genome's matching genes.

reaction | equation | compartment | EC | gene rule | PMID
(R)-2,3-Dihydroxy-3-methylbutanoate:NADP+ oxidoreductase (isomerizing) | (2S)-2-hydroxy-2-methyl-3-oxobutanoate + NADPH + H+ <-> (2R)-2,3-dihydroxy-3-methylbutanoate + NADP | cytosol | 1.1.1.86 | hpo:HMPREF4655_20573 | -
(S)-2-Acetolactate methylmutase | (2S)-2-hydroxy-2-methyl-3-oxobutanoate <-> 2-Oxo-3-hydroxyisovalerate | cytosol | 1.1.1.86, 5.4.99.3 | hpo:HMPREF4655_20573 | -
(R)-2,3-Dihydroxy-3-methylbutanoate:NADP+ oxidoreductase | NADP + 2,3-Dihydroxy-isovalerate <-> NADPH + H+ + 2-Oxo-3-hydroxyisovalerate | cytosol | 1.1.1.86 | hpo:HMPREF4655_20573 | -
(R)-2,3-Dihydroxy-3-methylpentanoate:NADP+ oxidoreductase | 2,3-Dihydroxy-3-methylvalerate + NADP <-> NADPH + H+ + (R)-3-Hydroxy-3-methyl-2-oxopentanoate | cytosol | 1.1.1.86 | hpo:HMPREF4655_20573 | -
(S)-2-Aceto-2-hydroxybutanoate:NADP+ oxidoreductase (isomerizing) | 2-Aceto-2-hydroxybutanoate <-> (R)-3-Hydroxy-3-methyl-2-oxopentanoate | cytosol | 1.1.1.86, 5.4.99.3 | hpo:HMPREF4655_20573 | -
Pyruvate:2-Oxobutanoate Acetaldehydetransferase (Decarboxylating) | Pyruvate + H+ + 2-Oxobutyrate <-> CO2 + 2-Aceto-2-hydroxybutanoate | cytosol | 2.2.1.6 | - | -
(R)-2,3-Dihydroxy-3-methylpentanoate hydro-lyase | 2,3-Dihydroxy-3-methylvalerate -> H2O + 3MOP | cytosol | 4.2.1.9 | - | -

Subsystem: Valine, leucine and isoleucine biosynthesis